filtered-Reactions.tbl (DriesClose/Validation-PaRMMoSaHN): tetracenomycin C biosynthesis
Organism: an organism or community that the file does not name
3 reactions and 1 gene.

- H+ + Malonyl-CoA → CO2 + Acetyl-CoA in the cytosol. malonyl-CoA carboxy-lyase (acetyl-CoA-forming) (EC 4.1.1.9), encoded by MAHDIM_04625.
- Methylmalonyl-CoA → CO2 + Propionyl-CoA in the cytosol. Methylmalonyl-CoA carboxy-lyase (EC 4.1.1.9), encoded by MAHDIM_04625.
- H+ + L-methylmalonyl-CoA → CO2 + Propionyl-CoA in the cytosol. methylmalonyl-CoA carboxy-lyase (EC 4.1.1.9), encoded by MAHDIM_04625.